One subsystem of AGORA2 Streptococcus agalactiae CCUG 37736, a genome-scale metabolic model of Streptococcus agalactiae CCUG 37736, version 2.01: 10 reactions and 17 genes.

- Adenylyl-[ThiS protein] + S-sulfanylcysteine-[IscS protein] + NADPH <=> AMP + HS-[IscS protein] + NADP+ + Thiocarboxy-[ThiS protein] in the cytosol. tRNA uracil 4-sulfurtransferase, encoded by 1105258.3.2017_21.peg.
- ATP + L-cysteine + 1-deoxy-D-xylulose 5-phosphate + L-tyrosine => 4-Hydroxy-benzyl alcohol + 4-Methyl-5-(2-phosphoethyl)-thiazole + L-alanine + AMP + CO2 + H2O + H+ + Diphosphate in the cytosol. thiazole phosphate synthesis, encoded by unknown genes and (SAG0059_RS117770 or WP_000639603.1 or WP_000173347.1 or WP_000863502.1) and unknown genes.
- 2-Methyl-4-amino-5-hydroxymethylpyrimidine diphosphate + 4-Methyl-5-(2-phosphoethyl)-thiazole + H+ => Diphosphate + Thiamin monophosphate in the cytosol. thiamine-phosphate diphosphorylase (EC 2.5.1.3), encoded by SAG0059_RS113160.
- ATP + Thiamin monophosphate => ADP + Thiamine diphosphate in the cytosol. thiamine-phosphate kinase (EC 2.7.4.16), encoded by WP_000241524.1 or SAG0059_RS111350.
- 2-Methyl-4-amino-5-hydroxymethylpyrimidine diphosphate + 4-Methyl-5-[2-(phosphonooxy)ethyl]-1,3-thiazole-2-carboxylate + 2 H+ <=> CO2 + Diphosphate + Thiamin monophosphate in the cytosol. Thiamine-phosphate diphosphorylase, encoded by 1105258.3.1597_5.peg.
- ATP + Thiamin => AMP + H+ + Thiamine diphosphate in the cytosol. Thiamin Pyrophosphokinase (Ec 2.7.6.2), encoded by SAG0059_RS118420.
- H2O + Thiamin => 4-Amino-5-hydroxymethyl-2-methylpyrimidine + 4-Methyl-5-(2-hydroxyethyl)-thiazole + H+ in the cytosol. thiaminase (EC 3.5.99.2), encoded by SAG0059_RS0110845 or (WP_001263964.1 or SAG0059_RS112965).
- 4-Amino-5-hydroxymethyl-2-methylpyrimidine + ATP => 4-Amino-2-methyl-5-phosphomethylpyrimidine + ADP + H+ in the cytosol. hydroxymethylpyrimidine kinase (ATP) (EC 2.7.1.49), encoded by SAG0059_RS113150.
- 4-Amino-2-methyl-5-phosphomethylpyrimidine + ATP => 2-Methyl-4-amino-5-hydroxymethylpyrimidine diphosphate + ADP in the cytosol. phosphomethylpyrimidine kinase (EC 2.7.4.7), encoded by 1105258.3.1599_18.peg.
- 4-Methyl-5-(2-hydroxyethyl)-thiazole + ATP => 4-Methyl-5-(2-phosphoethyl)-thiazole + ADP + H+ in the cytosol. hydroxyethylthiazole kinase (EC 2.7.1.50), encoded by SAG0059_RS113155 or WP_000280416.1.

Genes: SAG0059_RS113155, WP_000280416.1, SAG0059_RS113150, 1105258.3.1599_18.peg, 1105258.3.2017_21.peg, SAG0059_RS117770, WP_000639603.1, WP_000173347.1, WP_000863502.1, SAG0059_RS118420, SAG0059_RS0110845, WP_001263964.1, SAG0059_RS112965, WP_000241524.1, SAG0059_RS111350, SAG0059_RS113160, 1105258.3.1597_5.peg

Subsystem: Thiamine metabolism